N-glycan degradation in Salmonella enterica subsp enterica serovar Agona str 51 E 09
Subsystem of AGORA2 Salmonella enterica subsp enterica serovar Agona str 51 E 09, a genome-scale metabolic model of Salmonella enterica subsp enterica serovar Agona str 51 E 09, version 2.01. It holds 8 reactions and 8 genes.

1. alpha-L-fucoside fucohydrolase (AFFH)
   alpha-L-Fucoside + Water ⇌ L-fucose + alcohol  (cytosol)
   Genes: WP_000024783.1

2. CMP-N-acetylneuraminate:alpha-N-acetylneuraminyl-2,3-beta-D-galactoside alpha-2,8-N-acetylneuraminyltransferase (ANANBGANANT)
   CMP-N-acetyl-beta-neuraminate(2-) + alpha-N-acetylneuraminosyl-(2->3)-beta-D-galactosyl-(1->4)-beta-D-glucosylceramide(1-) ⇌ CMP + GD3 + proton  (cytosol)
   Genes: WP_000348074.1 or SA51_RS21505

3. CMP-N-acetylneuraminate:alpha-N-acetylneuraminyl-2,3-beta-D-galactoside alpha-2,8-N-acetylneuraminyltransferase (ANANGAANT)
   alpha-N-Acetylneuraminyl-2,3-beta-D-galactosyl-R + CMP-N-acetyl-beta-neuraminate(2-) ⇌ alpha-N-Acetylneuraminyl-2,8-alpha-N-acetylneuraminyl-2,3-beta-D- galactosyl-R + CMP + proton  (cytosol)
   Genes: WP_000348074.1 or SA51_RS21505

4. Acylneuraminyl hydrolase (ANH)
   N-acetylneuraminate + GT1b ⇌ GQ1 + Water  (cytosol)
   Genes: WP_000871527.1

5. Acylneuraminyl hydrolase (ANMNLH)
   N-acetylneuraminate + D-galactosyl-N-acylsphingosine + proton ⇌ N-Acetylneuraminyl-Galactosylceramide + Water  (cytosol)
   Genes: WP_000871527.1

6. beta-L-galactose-1-phosphate phosphohydrolase (BGALPPH)
   D-galactopyranose 1-phosphate + Water ⇌ L-Galactose + hydrogenphosphate  (cytosol)
   Genes: WP_000830109.1

7. Dolichyl-beta-D-mannosyl-phosphate dolichylphosphohydrolase (DCLMPDOH)
   Dolichyl phosphate D-mannose, human liver homolog + 10 Water ⇌ dolichyl phosphate(2-) + 10 proton + 10 D-Mannose  (cytosol)
   Genes: WP_000595626.1

8. UDP-alpha-D-galactose:D-galactosyl-(1->4)-beta-D-glucosyl-R 3-beta-galactosyltransferase (GALGGT)
   D-Galactosyl-1,4-beta-D-glucosyl-R + UDP-D-galactose(2-) ⇌ D-Galactosyl-1,3-beta-D-galactosyl-1,4-beta-D-glucosyl-R + proton + UDP  (cytosol)
   Genes: SA51_RS26135 or WP_000741214.1

Genes: WP_000024783.1, WP_000348074.1, SA51_RS21505, WP_000871527.1, WP_000830109.1, WP_000595626.1, SA51_RS26135, WP_000741214.1